# Biosynthesis of amino acids - Zerene cesonia (dogface butterfly)
KEGG pathway zce01230
Organism: Zerene cesonia (dogface butterfly) (Eukaryotes > Animals > Insects > Lepidoptera)
The steps and any description are KEGG's general ones. This genome's genes are matched to them by orthology.
Class: Pathway map

Glycolysis, core module involving three-carbon compounds (module M00002, complete in this genome):
(1) Glycerone phosphate <=> D-Glyceraldehyde 3-phosphate. D-Glyceraldehyde 3-phosphate <=> Glycerone phosphate (R01015, EC 5.3.1.1). Catalysed by triosephosphate isomerase (TIM): Tpi (119835630).
(2) D-Glyceraldehyde 3-phosphate <=> 3-Phospho-D-glyceroyl phosphate. D-Glyceraldehyde 3-phosphate + Orthophosphate + NAD+ <=> 3-Phospho-D-glyceroyl phosphate + NADH + H+ (R01061, EC 1.2.1.12). Catalysed by glyceraldehyde 3-phosphate dehydrogenase (phosphorylating): 119839873.
(3) 3-Phospho-D-glyceroyl phosphate <=> 3-Phospho-D-glycerate. ATP + 3-Phospho-D-glycerate <=> ADP + 3-Phospho-D-glyceroyl phosphate (R01512, EC 2.7.2.3). Catalysed by phosphoglycerate kinase: Pgk (119830099).
(4) 3-Phospho-D-glycerate <=> 2-Phospho-D-glycerate. 2-Phospho-D-glycerate <=> 3-Phospho-D-glycerate (R01518, EC 5.4.2.11). Catalysed by 2,3-bisphosphoglycerate-dependent phosphoglycerate mutase: Pglym (119836269).
(5) 2-Phospho-D-glycerate <=> Phosphoenolpyruvate. 2-Phospho-D-glycerate <=> Phosphoenolpyruvate + H2O (R00658, EC 4.2.1.11). Catalysed by enolase 1/2/3: Eno (119830695), 119835547.
(6) Phosphoenolpyruvate => Pyruvate. ATP + Pyruvate <=> ADP + Phosphoenolpyruvate (R00200, EC 2.7.1.40). Catalysed by pyruvate kinase: 119831533, 119840523, 119840612, 119840613.

Pentose phosphate pathway, non-oxidative phase, fructose-6P => ribose-5P (module M00007, complete in this genome):
(1) D-Fructose 6-phosphate + D-Glyceraldehyde 3-phosphate <=> D-Erythrose 4-phosphate + D-Xylulose 5-phosphate (R01067, EC 2.2.1.1). Catalysed by transketolase: 119828968.
(2) D-Erythrose 4-phosphate + D-Fructose 6-phosphate <=> Sedoheptulose 7-phosphate + D-Glyceraldehyde 3-phosphate. Sedoheptulose 7-phosphate + D-Glyceraldehyde 3-phosphate <=> D-Erythrose 4-phosphate + D-Fructose 6-phosphate (R08575, EC 2.2.1.2). Catalysed by transaldolase: Taldo (119833474).
(3) Sedoheptulose 7-phosphate + D-Glyceraldehyde 3-phosphate <=> D-Ribose 5-phosphate + D-Xylulose 5-phosphate (R01641, EC 2.2.1.1). Catalysed by transketolase: 119828968.
(4) D-Xylulose 5-phosphate <=> D-Ribulose 5-phosphate. D-Ribulose 5-phosphate <=> D-Xylulose 5-phosphate (R01529, EC 5.1.3.1). Catalysed by ribulose-phosphate 3-epimerase: Rpe (119840401).
(5) D-Ribulose 5-phosphate <=> D-Ribose 5-phosphate. D-Ribose 5-phosphate <=> D-Ribulose 5-phosphate (R01056, EC 5.3.1.6). Catalysed by ribose 5-phosphate isomerase A: Rpi (119833561).

Citrate cycle, first carbon oxidation, oxaloacetate => 2-oxoglutarate (module M00010, complete in this genome):
(1) Oxaloacetate + Acetyl-CoA => Citrate. Citrate + CoA <=> Acetyl-CoA + H2O + Oxaloacetate (R00351, EC 2.3.3.1). Catalysed by citrate synthase: kdn (119835464).
(2) Citrate => Isocitrate. Citrate <=> cis-Aconitate + H2O (R01325, EC 4.2.1.3). Catalysed by aconitate hydratase: mAcon1 (119832153), 119839254. Then: Isocitrate <=> cis-Aconitate + H2O (R01900, EC 4.2.1.3). Catalysed by aconitate hydratase: mAcon1, 119839254. Alternatively: Citrate <=> Isocitrate (R01324, EC 4.2.1.3). Catalysed by aconitate hydratase: mAcon1, 119839254.
(3) Isocitrate => 2-Oxoglutarate. Isocitrate + NADP+ <=> Oxalosuccinate + NADPH + H+ (R01899, EC 1.1.1.42). Catalysed by isocitrate dehydrogenase: 119830552, Idh (119834943). Then: Oxalosuccinate <=> 2-Oxoglutarate + CO2 (R00268, EC 1.1.1.42). Catalysed by isocitrate dehydrogenase: 119830552, Idh. Alternatively: Isocitrate + NADP+ <=> 2-Oxoglutarate + CO2 + NADPH + H+ (R00267, EC 1.1.1.42). Catalysed by isocitrate dehydrogenase: 119830552, Idh. Alternatively: Isocitrate + NAD+ <=> 2-Oxoglutarate + CO2 + NADH + H+ (R00709, EC 1.1.1.41). Catalysed by isocitrate dehydrogenase (NAD+): Idh3b (119837851), Idh3g (119838244), Idh3a (119839168).

Serine biosynthesis, glycerate-3P => serine (module M00020, complete in this genome):
(1) 3-Phospho-D-glycerate <=> 3-Phosphonooxypyruvate. 3-Phospho-D-glycerate + NAD+ <=> 3-Phosphonooxypyruvate + NADH + H+ (R01513, EC 1.1.1.95). Catalysed by D-3-phosphoglycerate dehydrogenase / 2-oxoglutarate reductase: 119835417.
(2) 3-Phosphonooxypyruvate <=> O-Phospho-L-serine. O-Phospho-L-serine + 2-Oxoglutarate <=> 3-Phosphonooxypyruvate + L-Glutamate (R04173, EC 2.6.1.52). Catalysed by phosphoserine aminotransferase: Psat1 (119838407).
(3) O-Phospho-L-serine => L-Serine. O-Phospho-L-serine + H2O <=> L-Serine + Orthophosphate (R00582, EC 3.1.3.3). Catalysed by phosphoserine phosphatase: aay (119838660).

Proline biosynthesis, glutamate => proline (module M00015, complete in this genome):
(1) L-Glutamate => L-Glutamyl 5-phosphate. ATP + L-Glutamate <=> ADP + L-Glutamyl 5-phosphate (R00239, EC 2.7.2.11). Catalysed by delta-1-pyrroline-5-carboxylate synthetase: P5CS (119833915).
(2) L-Glutamyl 5-phosphate => L-Glutamate 5-semialdehyde. L-Glutamate 5-semialdehyde + Orthophosphate + NADP+ <=> L-Glutamyl 5-phosphate + NADPH + H+ (R03313, EC 1.2.1.41). Catalysed by delta-1-pyrroline-5-carboxylate synthetase: P5CS.
(3) L-Glutamate 5-semialdehyde => (S)-1-Pyrroline-5-carboxylate. L-Glutamate 5-semialdehyde <=> (S)-1-Pyrroline-5-carboxylate + H2O (R03314). Non-enzymatic.
(4) (S)-1-Pyrroline-5-carboxylate => L-Proline. L-Proline + NADP+ <=> (S)-1-Pyrroline-5-carboxylate + NADPH + H+ (R01251, EC 1.5.1.2). Catalysed by pyrroline-5-carboxylate reductase: P5cr-2 (119837578), P5cr (119838694).

Arginine biosynthesis, ornithine => arginine (module M00844, complete in this genome):
(1) Carbamoyl phosphate + L-Ornithine => L-Citrulline. Carbamoyl phosphate + L-Ornithine <=> Orthophosphate + L-Citrulline (R01398, EC 2.1.3.3). Catalysed by ornithine carbamoyltransferase: 119837869.
(2) L-Citrulline + L-Aspartate => N-(L-Arginino)succinate. ATP + L-Citrulline + L-Aspartate <=> AMP + Diphosphate + N-(L-Arginino)succinate (R01954, EC 6.3.4.5). Catalysed by argininosuccinate synthase: Ass (119830518).
(3) N-(L-Arginino)succinate => L-Arginine + Fumarate. N-(L-Arginino)succinate <=> Fumarate + L-Arginine (R01086, EC 4.3.2.1). Catalysed by argininosuccinate lyase: Argl (119834859).

Cysteine biosynthesis, homocysteine + serine => cysteine (module M00338, complete in this genome):
(1) L-Serine + L-Homocysteine => L-Cystathionine. L-Serine + L-Homocysteine <=> L-Cystathionine + H2O (R01290, EC 4.2.1.22). Catalysed by cystathionine beta-synthase: 119828635, 119828637, 119828721.
(2) L-Cystathionine => L-Cysteine. L-Cystathionine + H2O <=> L-Cysteine + Ammonia + 2-Oxobutanoate (R01001, EC 4.4.1.1). Catalysed by cystathionine gamma-lyase: Cth (119829683).

Further reactions:
- 3-Methyl-2-oxobutanoic acid <=> L-Valine. L-Valine + 2-Oxoglutarate <=> 3-Methyl-2-oxobutanoic acid + L-Glutamate (R01214, EC 2.6.1.42). Catalysed by branched-chain amino acid aminotransferase: Bcat (119833523).
- (S)-3-Methyl-2-oxopentanoic acid <=> L-Isoleucine. L-Isoleucine + 2-Oxoglutarate <=> (S)-3-Methyl-2-oxopentanoic acid + L-Glutamate (R02199, EC 2.6.1.42). Catalysed by branched-chain amino acid aminotransferase: Bcat.
- L-Threonine => 2-Oxobutanoate. L-Threonine <=> 2-Oxobutanoate + Ammonia (R00996, EC 4.3.1.19). Catalysed by threonine dehydratase: 119828488, 119828517, 119828725, 119828726, 119828815.
- L-Methionine => S-Adenosyl-L-methionine. Orthophosphate + Diphosphate + S-Adenosyl-L-methionine <=> ATP + L-Methionine + H2O (R00177, EC 2.5.1.6). Catalysed by S-adenosylmethionine synthetase: Sam-S (119838291).
- N-Acetylornithine => L-Ornithine. N-Acetylornithine + H2O <=> Acetate + L-Ornithine (R00669, EC 3.5.1.14). Catalysed by aminoacylase: 119833720, 119834323, 119834473.
- L-Arginine => L-Ornithine + Urea. L-Arginine + H2O <=> L-Ornithine + Urea (R00551, EC 3.5.3.1). Catalysed by arginase: arg (119830531).
- D-Fructose 6-phosphate <=> D-Fructose 1,6-bisphosphate. ATP + D-Fructose 6-phosphate <=> ADP + D-Fructose 1,6-bisphosphate (R00756, EC 2.7.1.11). Catalysed by 6-phosphofructokinase 1: Pfk (119829589).
- D-Fructose 1,6-bisphosphate <=> D-Glyceraldehyde 3-phosphate. D-Fructose 1,6-bisphosphate <=> Glycerone phosphate + D-Glyceraldehyde 3-phosphate (R01068, EC 4.1.2.13). Catalysed by fructose-bisphosphate aldolase, class I: 119832821, Ald1 (119835804), 119835821.
- Phenylpyruvate => L-Phenylalanine. L-Phenylalanine + 2-Oxoglutarate <=> Phenylpyruvate + L-Glutamate (R00694, EC 2.6.1.1). Catalysed by aspartate aminotransferase, cytoplasmic: 119830136, 119830295; aspartate aminotransferase, mitochondrial: Got2 (119834312).
- 3-(4-Hydroxyphenyl)pyruvate => L-Tyrosine. L-Tyrosine + 2-Oxoglutarate <=> 3-(4-Hydroxyphenyl)pyruvate + L-Glutamate (R00734, EC 2.6.1.1). Catalysed by aspartate aminotransferase, cytoplasmic: 119830136, 119830295; aspartate aminotransferase, mitochondrial: Got2.
- O-Acetyl-L-serine + Hydrogen sulfide => L-Cysteine. O-Acetyl-L-serine + Hydrogen sulfide <=> L-Cysteine + Acetate (R00897, EC 2.5.1.47). Catalysed by cysteine synthase: 119828335, 119830808.
- D-Ribose 5-phosphate => 5-Phospho-alpha-D-ribose 1-diphosphate. ATP + D-Ribose 5-phosphate <=> AMP + 5-Phospho-alpha-D-ribose 1-diphosphate (R01049, EC 2.7.6.1). Catalysed by ribose-phosphate pyrophosphokinase: Prps (119839591), 119839659.
- Pyruvate => Oxaloacetate. ATP + Pyruvate + HCO3- <=> ADP + Orthophosphate + Oxaloacetate (R00344, EC 6.4.1.1). Catalysed by pyruvate carboxylase: PCB (119832818).
- L-Aspartate <=> Oxaloacetate. L-Aspartate + 2-Oxoglutarate <=> Oxaloacetate + L-Glutamate (R00355, EC 2.6.1.1). Catalysed by aspartate aminotransferase, cytoplasmic: 119830136, 119830295; aspartate aminotransferase, mitochondrial: Got2.
- L-Aspartate => L-Asparagine. ATP + L-Aspartate + L-Glutamine + H2O <=> AMP + Diphosphate + L-Asparagine + L-Glutamate (R00578, EC 6.3.5.4). Catalysed by asparagine synthase (glutamine-hydrolysing): AsnS (119833987).
- L-Glutamate => L-Glutamine. ATP + L-Glutamate + Ammonia <=> ADP + Orthophosphate + L-Glutamine (R00253, EC 6.3.1.2). Catalysed by glutamine synthetase: 119831417, 119834828, 119834829, 119835457, 119835626.
- L-Threonine <=> Glycine. L-Threonine <=> Glycine + Acetaldehyde (R00751, EC 4.1.2.48). Catalysed by threonine aldolase: 119832271.
- Glycine <=> L-Serine. 5,10-Methylenetetrahydrofolate + Glycine + H2O <=> Tetrahydrofolate + L-Serine (R00945, EC 2.1.2.1). Catalysed by glycine hydroxymethyltransferase: Shmt (119832566).
- L-Serine => Pyruvate. L-Serine <=> Pyruvate + Ammonia (R00220, EC 4.3.1.19). Catalysed by threonine dehydratase: 119828488, 119828517, 119828725, 119828726, 119828815.
- 2-Oxoglutarate <=> L-Glutamate. L-Alanine + 2-Oxoglutarate <=> Pyruvate + L-Glutamate (R00258, EC 2.6.1.2). Catalysed by alanine transaminase: 119840727, 119840729.
- (S)-1-Pyrroline-5-carboxylate => L-Proline. L-Proline + NAD+ <=> (S)-1-Pyrroline-5-carboxylate + NADH + H+ (R01248, EC 1.5.1.2). Catalysed by pyrroline-5-carboxylate reductase: P5cr-2, P5cr.
- O-Phospho-L-serine => L-Cysteine. O-Phospho-L-serine + Hydrogen sulfide <=> L-Cysteine + Orthophosphate (R07274, EC 2.5.1.47). Catalysed by cysteine synthase: 119828335, 119830808.
- L-Phenylalanine => L-Tyrosine. Tetrahydrobiopterin + L-Phenylalanine + Oxygen <=> Dihydrobiopterin + L-Tyrosine + H2O (R01795, EC 1.14.16.1). Catalysed by phenylalanine-4-hydroxylase: 119835844.
- L-Leucine <=> 4-Methyl-2-oxopentanoate. L-Leucine + 2-Oxoglutarate <=> 4-Methyl-2-oxopentanoate + L-Glutamate (R01090, EC 2.6.1.42). Catalysed by branched-chain amino acid aminotransferase: Bcat.

Other genes on the map:
- Gogat (119831402): glutamate synthase [NADH], amyloplastic [K00264; EC 1.4.1.14]

Modules complete in this genome:
- Serine biosynthesis, glycerate-3P => serine (M00020)
- Cysteine biosynthesis, homocysteine + serine => cysteine (M00338)
- Citrate cycle, first carbon oxidation, oxaloacetate => 2-oxoglutarate (M00010)
- Glycolysis, core module involving three-carbon compounds (M00002)
- PRPP biosynthesis, ribose-5P => PRPP (M00005)
- Pentose phosphate pathway, non-oxidative phase, fructose-6P => ribose-5P (M00007)
- Proline biosynthesis, glutamate => proline (M00015)
- Arginine biosynthesis, ornithine => arginine (M00844)
